One subsystem of MAG9 (Sahak212/metabolic_models), a genome-scale metabolic model of an organism or community that the file does not name: 13 reactions and 11 genes.

- H+ + NADH + Menaquinone 7 => NAD + mql7 in the cytosol. quinone reductase (EC 7.1.1.2, 1.6.5.3), encoded by (contig_156_pilon_pilon_115440_117404 or contig_422_pilon_pilon_22164_24176) and (contig_201_pilon_pilon_257988_259760 or contig_201_pilon_pilon_1063386_1061629 or contig_201_pilon_pilon_828361_826535 or contig_201_pilon_pilon_919820_918459 or contig_422_pilon_pilon_275557_277341) and (contig_422_pilon_pilon_277403_280048 or contig_64_pilon_pilon_287199_289826) and contig_64_pilon_pilon_183549_185201 and scaffold_413_pilon_pilon_95820_94741.
- H+ + NADH + Q => NAD + QH2 in the cytosol. NADH:ubiquinone oxidoreductase (EC 7.1.1.2, 1.6.5.3), encoded by (contig_156_pilon_pilon_115440_117404 or contig_422_pilon_pilon_22164_24176) and (contig_201_pilon_pilon_257988_259760 or contig_201_pilon_pilon_1063386_1061629 or contig_201_pilon_pilon_828361_826535 or contig_201_pilon_pilon_919820_918459 or contig_422_pilon_pilon_275557_277341) and (contig_422_pilon_pilon_277403_280048 or contig_64_pilon_pilon_287199_289826) and contig_64_pilon_pilon_183549_185201.
- 5 H+ [cytosol] + NADH [cytosol] + Ubiquinone-8 [cytosol] <=> NAD [cytosol] + 4 H+ [extracellular space] + Ubiquinol-8 [cytosol]. NADH dehydrogenase (ubiquinone-8 & 3 protons) (periplasm) (EC 7.1.1.2, 1.6.5.3), encoded by (contig_156_pilon_pilon_115440_117404 or contig_422_pilon_pilon_22164_24176) and (contig_201_pilon_pilon_257988_259760 or contig_201_pilon_pilon_1063386_1061629 or contig_201_pilon_pilon_828361_826535 or contig_201_pilon_pilon_919820_918459 or contig_422_pilon_pilon_275557_277341) and (contig_422_pilon_pilon_277403_280048 or contig_64_pilon_pilon_287199_289826) and contig_64_pilon_pilon_183549_185201 and scaffold_413_pilon_pilon_95820_94741.
- H+ + NADH + Ubiquinone-8 => NAD + Ubiquinol-8 in the cytosol. dihydronicotinamide adenine dinucleotide-coenzyme Q reductase (EC 7.1.1.2, 1.6.5.3), encoded by (contig_156_pilon_pilon_115440_117404 or contig_422_pilon_pilon_22164_24176) and (contig_201_pilon_pilon_257988_259760 or contig_201_pilon_pilon_1063386_1061629 or contig_201_pilon_pilon_828361_826535 or contig_201_pilon_pilon_919820_918459 or contig_422_pilon_pilon_275557_277341) and (contig_422_pilon_pilon_277403_280048 or contig_64_pilon_pilon_287199_289826) and contig_64_pilon_pilon_183549_185201 and scaffold_413_pilon_pilon_95820_94741.
- H+ + NADH + Ubiquinone-6 => NAD + Ubiquinol-6 in the cytosol. Complex I dehydrogenase (EC 7.1.1.2, 1.6.5.3), encoded by (contig_156_pilon_pilon_115440_117404 or contig_422_pilon_pilon_22164_24176) and (contig_201_pilon_pilon_257988_259760 or contig_201_pilon_pilon_1063386_1061629 or contig_201_pilon_pilon_828361_826535 or contig_201_pilon_pilon_919820_918459 or contig_422_pilon_pilon_275557_277341) and (contig_422_pilon_pilon_277403_280048 or contig_64_pilon_pilon_287199_289826) and contig_64_pilon_pilon_183549_185201 and scaffold_413_pilon_pilon_95820_94741.
- 5 H+ [cytosol] + NADH [cytosol] + Menaquinone 7 [cytosol] => NAD [cytosol] + 4 H+ [extracellular space] + mql7 [cytosol]. NADH dehydrogenase (menaquinone-7 & 4 protons) (EC 7.1.1.2, 1.6.5.3), encoded by (contig_156_pilon_pilon_115440_117404 or contig_422_pilon_pilon_22164_24176) and (contig_201_pilon_pilon_257988_259760 or contig_201_pilon_pilon_1063386_1061629 or contig_201_pilon_pilon_828361_826535 or contig_201_pilon_pilon_919820_918459 or contig_422_pilon_pilon_275557_277341) and (contig_422_pilon_pilon_277403_280048 or contig_64_pilon_pilon_287199_289826) and contig_64_pilon_pilon_183549_185201 and scaffold_413_pilon_pilon_95820_94741.
- 5 H+ [cytosol] + NADH [cytosol] + methylmenaquinone 7 [cytosol] <=> NAD [cytosol] + 4 H+ [extracellular space] + methymenaquinol 7 [cytosol]. NADH dehydrogenase (methylmenaquinone-7 & 4 protons) (EC 7.1.1.2, 1.6.5.3), encoded by (contig_156_pilon_pilon_115440_117404 or contig_422_pilon_pilon_22164_24176) and (contig_201_pilon_pilon_257988_259760 or contig_201_pilon_pilon_1063386_1061629 or contig_201_pilon_pilon_828361_826535 or contig_201_pilon_pilon_919820_918459 or contig_422_pilon_pilon_275557_277341) and (contig_422_pilon_pilon_277403_280048 or contig_64_pilon_pilon_287199_289826) and contig_64_pilon_pilon_183549_185201 and scaffold_413_pilon_pilon_95820_94741.
- H+ + NADH + Menaquinone 8 => NAD + Menaquinol 8 in the cytosol. NADH dehydrogenase (menaquinone-8 & 0 protons) (EC 7.1.1.2, 1.6.5.3), encoded by (contig_156_pilon_pilon_115440_117404 or contig_422_pilon_pilon_22164_24176) and (contig_201_pilon_pilon_257988_259760 or contig_201_pilon_pilon_1063386_1061629 or contig_201_pilon_pilon_828361_826535 or contig_201_pilon_pilon_919820_918459 or contig_422_pilon_pilon_275557_277341) and (contig_422_pilon_pilon_277403_280048 or contig_64_pilon_pilon_287199_289826) and contig_64_pilon_pilon_183549_185201 and scaffold_413_pilon_pilon_95820_94741.
- NAD [cytosol] + 3 H+ [extracellular space] + Menaquinol 8 [cytosol] => 4 H+ [cytosol] + NADH [cytosol] + Menaquinone 8 [cytosol]. NADH dehydrogenase (menaquinone-8 & 3 protons) (periplasm) (EC 7.1.1.2, 1.6.5.3), encoded by (contig_156_pilon_pilon_115440_117404 or contig_422_pilon_pilon_22164_24176) and (contig_201_pilon_pilon_257988_259760 or contig_201_pilon_pilon_1063386_1061629 or contig_201_pilon_pilon_828361_826535 or contig_201_pilon_pilon_919820_918459 or contig_422_pilon_pilon_275557_277341) and (contig_422_pilon_pilon_277403_280048 or contig_64_pilon_pilon_287199_289826) and contig_64_pilon_pilon_183549_185201 and scaffold_413_pilon_pilon_95820_94741.
- 3 H+ [cytosol] + NADH [cytosol] + Menaquinone 8 [cytosol] => NAD [cytosol] + 2 H+ [extracellular space] + Menaquinol 8 [cytosol]. NADH dehydrogenase (menaquinone-8 & 2 protons) (EC 7.1.1.2, 1.6.5.3), encoded by (contig_156_pilon_pilon_115440_117404 or contig_422_pilon_pilon_22164_24176) and (contig_201_pilon_pilon_257988_259760 or contig_201_pilon_pilon_1063386_1061629 or contig_201_pilon_pilon_828361_826535 or contig_201_pilon_pilon_919820_918459 or contig_422_pilon_pilon_275557_277341) and (contig_422_pilon_pilon_277403_280048 or contig_64_pilon_pilon_287199_289826) and contig_64_pilon_pilon_183549_185201 and scaffold_413_pilon_pilon_95820_94741.
- NAD [cytosol] + 3 H+ [extracellular space] + 2-Demethylmenaquinol 8 [cytosol] => 4 H+ [cytosol] + NADH [cytosol] + 2-Demethylmenaquinone 8 [cytosol]. NADH dehydrogenase (demethylmenaquinone-8 & 3 protons) (periplasm) (EC 7.1.1.2, 1.6.5.3), encoded by (contig_156_pilon_pilon_115440_117404 or contig_422_pilon_pilon_22164_24176) and (contig_201_pilon_pilon_257988_259760 or contig_201_pilon_pilon_1063386_1061629 or contig_201_pilon_pilon_828361_826535 or contig_201_pilon_pilon_919820_918459 or contig_422_pilon_pilon_275557_277341) and (contig_422_pilon_pilon_277403_280048 or contig_64_pilon_pilon_287199_289826) and contig_64_pilon_pilon_183549_185201 and scaffold_413_pilon_pilon_95820_94741.
- H+ + NADH + 2-Demethylmenaquinone 8 => NAD + 2-Demethylmenaquinol 8 in the cytosol. quinone reductase (EC 7.1.1.2, 1.6.5.3), encoded by (contig_156_pilon_pilon_115440_117404 or contig_422_pilon_pilon_22164_24176) and (contig_201_pilon_pilon_257988_259760 or contig_201_pilon_pilon_1063386_1061629 or contig_201_pilon_pilon_828361_826535 or contig_201_pilon_pilon_919820_918459 or contig_422_pilon_pilon_275557_277341) and (contig_422_pilon_pilon_277403_280048 or contig_64_pilon_pilon_287199_289826) and contig_64_pilon_pilon_183549_185201 and scaffold_413_pilon_pilon_95820_94741.
- 3.8 H+ [cytosol] + NADH [cytosol] + 2-Demethylmenaquinone 8 [cytosol] => NAD [cytosol] + 2.8 H+ [extracellular space] + 2-Demethylmenaquinol 8 [cytosol]. NADH dehydrogenase (demethylmenaquinone-8 & 2.8 protons) (EC 7.1.1.2, 1.6.5.3), encoded by (contig_156_pilon_pilon_115440_117404 or contig_422_pilon_pilon_22164_24176) and (contig_201_pilon_pilon_257988_259760 or contig_201_pilon_pilon_1063386_1061629 or contig_201_pilon_pilon_828361_826535 or contig_201_pilon_pilon_919820_918459 or contig_422_pilon_pilon_275557_277341) and (contig_422_pilon_pilon_277403_280048 or contig_64_pilon_pilon_287199_289826) and contig_64_pilon_pilon_183549_185201 and scaffold_413_pilon_pilon_95820_94741.

Subsystem: NADH to cytochrome bo oxidase electron transfer I